EcuniculiEC2 (maureencarey/paradigm): Retinol metabolism
Organism: an organism or community that the file does not name
3 reactions and 1 gene.
The model file names no subsystems; reactions are grouped by the subsystem or pathway that their identifiers have in BiGG, VMH, KEGG or MetaCyc, so a group may be only a fragment of its pathway.

1. Palmitoyl-CoA:retinol O-acyltransferase (cis-retinol) (CRETINOLPMTACTc), EC 2.3.1.76
   Palmitoyl-CoA (n-C16:0CoA) [cytoplasm] + 11-cis-Retinol [cytoplasm] => CoA [cytoplasm] + 11-cis-Retinyl palmitate [eyespot]
   Genes: AEWQ_100200-t26_1-p1

2. Acetyl-CoA:retinol O-acyltransferase (RETINOLACACTc)
   Acetyl-CoA [cytoplasm] + All-trans-Retinol [cytoplasm] => CoA [cytoplasm] + All-trans-Retinyl acetate [eyespot]
   Genes: AEWQ_100200-t26_1-p1

3. Palmitoyl-CoA:retinol O-acyltransferase (trans-retinol) (TRETINOLPMTACTc), EC 2.3.1.76
   Palmitoyl-CoA (n-C16:0CoA) [cytoplasm] + All-trans-Retinol [cytoplasm] => CoA [cytoplasm] + All-trans-Retinyl palmitate [eyespot]
   Genes: AEWQ_100200-t26_1-p1